Nucleotide interconversion in Leuconostoc mesenteroides
Subsystem of Leuconostoc_mesenteroides_subsp_cremoris_ATCC_19254 (opencobra/cobratoolbox), a genome-scale metabolic model of Leuconostoc mesenteroides. It holds 53 reactions and 30 genes.

- H+ + H2O + Adenine → Hypoxanthine + Ammonium in the cytosol. adenine deaminase (EC 3.5.4.2), encoded by 586220.3.peg.1015.
- ATP + AMP ⇌ 2 ADP in the cytosol. adenylate kinase (EC 2.7.4.3), encoded by 586220.3.peg.1526.
- AMP + GTP ⇌ ADP + GDP in the cytosol. adentylate kinase (GTP) (EC 2.7.4.10, 2.7.4.4), encoded by 586220.3.peg.1526.
- H2O + ADPribose → 2 H+ + AMP + alpha-D-Ribose 5-phosphate in the cytosol. ADPribose diphosphatase (EC 3.6.1.13), encoded by 586220.3.peg.993.
- GTP + L-aspartate(1-) + IMP → 2 H+ + phosphate + GDP + N6-(1,2-Dicarboxyethyl)-AMP in the cytosol. adenylosuccinate synthase (EC 6.3.4.4), encoded by 586220.3.peg.280.
- H2O + adenosine 3',5'-bismonophosphate(4-) → phosphate + AMP in the cytosol. 3',5'-bisphosphate nucleotidase (EC 3.1.3.7, 3.1.3.97), no gene assigned.
- ATP + CMP ⇌ ADP + CDP in the cytosol. cytidylate kinase (CMP) (EC 2.7.4.14, 2.7.4.25), encoded by 586220.3.peg.46.
- AMP + CTP ⇌ ADP + CDP in the cytosol. adenylate kinase (CTP), encoded by 586220.3.peg.1526.
- ATP + CDP ⇌ ADP + CTP in the cytosol. nucleoside-diphosphate kinase (ATP:CDP) (EC 2.7.4.6), encoded by 586220.3.peg.412.
- CTP + Reduced thioredoxin → H2O + dCTP + Oxidized thioredoxin in the cytosol. ribonucleoside-triphosphate reductase (CTP) (EC 1.17.4.2), encoded by 586220.3.peg.360.
- AMP + dCTP ⇌ ADP + dCDP in the cytosol. adenylate kinase (dCTP), encoded by 586220.3.peg.1526.
- ATP + dCMP ⇌ ADP + dCDP in the cytosol. cytidylate kinase (dCMP) (EC 2.7.4.13, 2.7.4.14, 2.7.4.25), encoded by 586220.3.peg.46.
- ATP + dCDP ⇌ ADP + dCTP in the cytosol. nucleoside-diphosphate kinase (ATP:dCDP) (EC 2.7.4.6), encoded by 586220.3.peg.412.
- CDP + Reduced thioredoxin → H2O + dCDP + Oxidized thioredoxin in the cytosol. ribonucleoside-diphosphate reductase (CDP) (EC 1.17.4.1), encoded by 586220.3.peg.1481 and 586220.3.peg.1482 and 586220.3.peg.1483.
- ATP + 2-deoxyadenosine → H+ + ADP + dAMP(2-) in the cytosol. deoxyadenosine kinase (EC 2.7.1.145, 2.7.1.74, 2.7.1.76), encoded by 586220.3.peg.1443 or 586220.3.peg.585.
- ATP + dAMP(2-) ⇌ ADP + dADP in the cytosol. ATP:AMP phosphotransferase Purine metabolism EC:2.7.4.11, encoded by 586220.3.peg.1526.
- AMP + dATP ⇌ ADP + dADP in the cytosol. adenylate kinase (dATP), encoded by 586220.3.peg.1526.
- dATP + GMP ⇌ GDP + dADP in the cytosol. guanylate kinase (GMPdATP) (EC 2.7.4.8), encoded by 586220.3.peg.1190 and 586220.3.peg.1307.
- ATP + dADP ⇌ ADP + dATP in the cytosol. Nucleoside-diphosphate kinase (ATP:dADP) (EC 2.7.4.6), encoded by 586220.3.peg.412.
- ATP + Deoxyuridine → H+ + ADP + dUMP in the cytosol. deoxyuridine kinase (ATP:Deoxyuridine) (EC 2.7.1.145, 2.7.1.21), encoded by 586220.3.peg.1370.
- dUMP + 5,10-Methylenetetrahydrofolate → 7,8-Dihydrofolate + dTMP in the cytosol. thymidylate synthase (EC 2.1.1.45), encoded by 586220.3.peg.275 or 586220.3.peg.757.
- ATP + dTMP → ADP + dTDP in the cytosol. dTMP kinase (EC 2.7.4.12, 2.7.4.13, 2.7.4.9), encoded by 586220.3.peg.1457.
- AMP + dTTP ⇌ ADP + dTDP in the cytosol. adenylate kinase (dTTP), encoded by 586220.3.peg.1526.
- ATP + dTDP ⇌ ADP + dTTP in the cytosol. nucleoside-diphosphate kinase (ATP:dTDP) (EC 2.7.4.6), encoded by 586220.3.peg.412.
- ATP + dUMP ⇌ ADP + dUDP in the cytosol. ATP:dUMP phosphotransferase, encoded by 586220.3.peg.543.
- AMP + dUTP ⇌ ADP + dUDP in the cytosol. adenylate kinase (dUTP), encoded by 586220.3.peg.1526.
- ATP + dUDP ⇌ ADP + dUTP in the cytosol. Nucleoside-diphosphate kinase (ATP:dUDP) (EC 2.7.4.6), encoded by 586220.3.peg.412.
- H2O + Guanosine → D-ribose + Guanine in the cytosol. Guanosine ribohydrolase (EC 3.2.2.1, 3.2.2.8), encoded by 586220.3.peg.1440 or 586220.3.peg.860 or (586220.3.peg.895 and 586220.3.peg.896 and 586220.3.peg.897).
- H2O + NAD+ + IMP → H+ + NADH + Xanthosine 5'-phosphate in the cytosol. IMP dehydrogenase (EC 1.1.1.205), encoded by 586220.3.peg.1050 or 586220.3.peg.1051.
- H2O + ATP + L-glutamine + Xanthosine 5'-phosphate → 2 H+ + AMP + Diphosphate + L-glutamate(1-) + GMP in the cytosol. GMP synthase (EC 6.3.5.2), encoded by 586220.3.peg.1049.
- ATP + GMP ⇌ ADP + GDP in the cytosol. guanylate kinase (GMP:ATP) (EC 2.7.4.8), encoded by 586220.3.peg.1190 and 586220.3.peg.1307.
- H2O + Inosine → Hypoxanthine + D-ribose in the cytosol. Inosine hydrolase (EC 3.2.2.1, 3.2.2.2, 3.2.2.8), encoded by 586220.3.peg.1440 or 586220.3.peg.860 or (586220.3.peg.895 and 586220.3.peg.896 and 586220.3.peg.897).
- ATP + GDP ⇌ ADP + GTP in the cytosol. nucleoside-diphosphate kinase (ATP:GDP) (EC 2.7.4.6), encoded by 586220.3.peg.412.
- ATP + UDP ⇌ ADP + UTP in the cytosol. nucleoside-diphosphate kinase (ATP:UDP) (EC 2.7.4.6), encoded by 586220.3.peg.412.
- ATP + Ammonium + UTP → 2 H+ + phosphate + ADP + CTP in the cytosol. CTP synthase (NH3) (EC 6.3.4.2), encoded by 586220.3.peg.686.
- Reduced thioredoxin + UTP → H2O + dUTP + Oxidized thioredoxin in the cytosol. ribonucleoside-triphosphate reductase (UTP) (EC 1.17.4.2), encoded by 586220.3.peg.360.
- AMP + UTP ⇌ ADP + UDP in the cytosol. Uridine triphosphate:AMP phosphotransferase, encoded by 586220.3.peg.1526.
- ADP + Reduced thioredoxin → H2O + dADP + Oxidized thioredoxin in the cytosol. ribonucleoside-diphosphate reductase (ADP) (EC 1.17.4.1), encoded by 586220.3.peg.1481 and 586220.3.peg.1482 and 586220.3.peg.1483.
- GDP + Reduced thioredoxin → H2O + dGDP + Oxidized thioredoxin in the cytosol. ribonucleoside-diphosphate reductase (GDP) (EC 1.17.4.1), encoded by 586220.3.peg.1481 and 586220.3.peg.1482 and 586220.3.peg.1483.
- AMP + dGTP ⇌ ADP + dGDP in the cytosol. adenylate kinase (dGTP), encoded by 586220.3.peg.1526.
- ATP + dGMP ⇌ ADP + dGDP in the cytosol. deoxyguanylate kinase (dGMP:ATP) (EC 2.7.4.12, 2.7.4.13, 2.7.4.8), encoded by 586220.3.peg.1190 and 586220.3.peg.1307.
- ATP + dGDP ⇌ ADP + dGTP in the cytosol. Nucleoside-diphosphate kinase (ATP:dGDP) (EC 2.7.4.6), encoded by 586220.3.peg.412.
- H2O + dGTP → triphosphate(5-) + Deoxyguanosine in the cytosol. Nucleoside triphosphate tripolyhydrolase (EC 3.1.5.1), encoded by 586220.3.peg.692.
- ATP + Deoxyguanosine → H+ + ADP + dGMP in the cytosol. ATP:deoxyguanosine 5-phosphotransferase Purine metabolism EC:2.7.1.113, encoded by 586220.3.peg.1443 or 586220.3.peg.585.
- AMP + triphosphate(5-) ⇌ Diphosphate + ADP in the cytosol. adenylate kinase (Inorganic triphosphate) (EC 2.7.4.3), encoded by 586220.3.peg.1526.
- Reduced thioredoxin + UDP → H2O + dUDP + Oxidized thioredoxin in the cytosol. ribonucleoside-diphosphate reductase (UDP) (EC 1.17.4.1), encoded by 586220.3.peg.1481 and 586220.3.peg.1482 and 586220.3.peg.1483.
- ATP + Reduced thioredoxin → H2O + dATP + Oxidized thioredoxin in the cytosol. ribonucleoside-triphosphate reductase (ATP) (EC 1.17.4.2), encoded by 586220.3.peg.360.
- GTP + Reduced thioredoxin → H2O + dGTP + Oxidized thioredoxin in the cytosol. ribonucleoside-triphosphate reductase (GTP) (EC 1.17.4.2), encoded by 586220.3.peg.360.
- ATP + Thymidine → H+ + ADP + dTMP in the cytosol. thymidine kinase (ATP:thymidine) (EC 2.7.1.145, 2.7.1.21), encoded by 586220.3.peg.1370.
- ATP + UMP ⇌ ADP + UDP in the cytosol. UMP kinase (EC 2.7.4.14, 2.7.4.22, 2.7.4.4), encoded by 586220.3.peg..
- H2O + xanthosine → D-ribose + Xanthine in the cytosol. Xanthosine hydrolase (EC 3.2.2.1), encoded by 586220.3.peg.1440 or 586220.3.peg.860 or (586220.3.peg.895 and 586220.3.peg.896 and 586220.3.peg.897).
- Cytidine + ITP(3-) → H+ + CMP + IDP(3-) in the cytosol. ITPcytidine 5-phosphotransferase, encoded by 586220.3.peg.46.
- ATP + IDP(3-) ⇌ ADP + ITP(3-) in the cytosol. nucleoside-diphosphate kinase (ATP:IDP) (EC 2.7.4.6), encoded by 586220.3.peg.412.